Organism: Homo sapiens
Category: Metabolic

## Steps
1. NADH + Dihydroxyacetone phosphate + Hydrogen Ion => NAD + Glycerol 3-phosphate; enzyme: Glycerol-3-phosphate dehydrogenase [NAD(+)], cytoplasmic (GPD1)
2. Glycerol 3-phosphate + cis-Vaccenoyl-CoA => Coenzyme A + LPA(18:1(11Z)/0:0); enzyme: Glycerol-3-phosphate acyltransferase 1, mitochondrial (GPAM)
3. Palmitoleyl-CoA + LPA(18:1(11Z)/0:0) => Coenzyme A + PA(18:1(11Z)/16:1(9Z)); enzyme: 1-acyl-sn-glycerol-3-phosphate acyltransferase alpha (AGPAT1)
4. Water + PA(18:1(11Z)/16:1(9Z)) => DG(18:1(11Z)/16:1(9Z)/0:0) + Phosphate; enzyme: Phosphatidate phosphatase LPIN1 (LPIN1)
5. DG(18:1(11Z)/16:1(9Z)/0:0) + Eicosatetraenoyl-CoA => Coenzyme A + TG(18:1(11Z)/16:1(9Z)/20:4(8Z,11Z,14Z,17Z)); enzyme: Diacylglycerol O-acyltransferase 1 (DGAT1)

## Linked pathways
Glycolysis via Dihydroxyacetone phosphate

## Proteins
Glycerol-3-phosphate acyltransferase 1, mitochondrial (GPAM, Q9HCL2); Glycerol-3-phosphate dehydrogenase [NAD(+)], cytoplasmic (GPD1, P21695); 1-acyl-sn-glycerol-3-phosphate acyltransferase alpha (AGPAT1, Q99943); Diacylglycerol O-acyltransferase 1 (DGAT1, O75907); Phosphatidate phosphatase LPIN1 (LPIN1, Q14693)

## Metabolites
Coenzyme A; DG(18:1(11Z)/16:1(9Z)/0:0); Dihydroxyacetone phosphate; Eicosatetraenoyl-CoA; Glycerol 3-phosphate; Hydrogen Ion; LPA(18:1(11Z)/0:0); NAD; NADH; PA(18:1(11Z)/16:1(9Z)); Palmitoleyl-CoA; Phosphate; TG(18:1(11Z)/16:1(9Z)/20:4(8Z,11Z,14Z,17Z)); Water; cis-Vaccenoyl-CoA

## Description
A triglyceride (TG, triacylglycerol, TAG, or triacylglyceride) is an ester derived from glycerol and three fatty acids. Triglycerides are the main constituents of body fat in humans and other animals, as well as vegetable fat. They are also present in the blood to enable the bidirectional transference of adipose fat and blood glucose from the liver, and are a major component of human skin oils. (Wikipedia) De novo biosynthesis of triglycerides is also known as the phosphatidic acid pathway, and it is mainly associated with the liver and adipose tissue. All membrane-localized enzymes are coloured dark green in the image. First, dihydroxyacetone phosphate (or glycerone phosphate) from glycolysis is used by the cytosolic enzyme glycerol-3-phosphate dehydrogenase [NAD(+)] to synthesize sn-glycerol 3-phosphate. Second, the mitochondrial outer membrane enzyme glycerol-3-phosphate acyltransferase esterifies an acyl-group to the sn-1 position of sn-glycerol 3-phosphate to form 1-acyl-sn-glycerol 3-phosphate (lysophosphatidic acid or LPA). The next three steps are localized to the endoplasmic reticulum membrane. The enzyme 1-acyl-sn-glycerol-3-phosphate acyltransferase converts LPA into phosphatidic acid (1,2-diacyl-sn-glycerol 3-phosphate) by esterifying an acyl-group to the sn-2 position of the glycerol backbone. Next, magnesium-dependent phosphatidate phosphatase catalyzes the conversion of phosphatidic acid into diacylglycerol. Last, the enzyme diacylglycerol O-acyltransferase synthesizes triacylglycerol from diacylglycerol and a fatty acyl-CoA.

## References
PMID 18238778, PMID 21873652, PMID 16214399, PMID 8944226, PMID 24549054, PMID 7772607, PMID 14702039, PMID 17974005

Pathway: De Novo Triacylglycerol Biosynthesis TG(18:1(11Z)/16:1(9Z)/20:4(8Z,11Z,14Z,17Z)) (SMP0021809, PW022684)